One subsystem of Path2Models BMID000000140864, a genome-scale metabolic model of Methylobacterium populi (strain ATCC BAA-705 / NCIMB 13946 / BJ001): 23 reactions and 31 genes.
The model assigns no subsystems; reactions are grouped by the KEGG pathway of their KEGG reaction, so a group may be only a fragment of its pathway. Arrows are two-way because the pipeline did not curate directions.

1. L-aspartate:oxygen oxidoreductase, EC 1.4.3.16
   H(+) + hydrogen peroxide + Iminoaspartate ⇌ dioxygen + L-aspartate(1-)  (intracellular)
   Genes: MPOP_RS13780 or MetaCyc_GHMI_2820_MONOMER

2. L-aspartate:NADP+ oxidoreductase (deaminating), EC 1.4.1.21
   H(+) + H(+) + Iminoaspartate + NADPH ⇌ L-aspartate(1-) + NADP(+)  (intracellular)
   Genes: MPOP_RS13780

3. L-aspartate:NAD+ oxidoreductase (deaminating), EC 1.4.1.21
   H(+) + H(+) + NADH(2-) + Iminoaspartate ⇌ L-aspartate(1-) + NAD(+)  (intracellular)
   Genes: MPOP_RS13780

4. Deamido-NAD+:L-glutamine amido-ligase (AMP-forming), EC 6.3.1.5, 6.3.5.1
   H2O + ATP + deamido-NAD(2-) + L-glutamine zwitterion ⇌ H(+) + diphosphate(3-) + AMP + NAD(+) + L-glutamate  (intracellular)
   Genes: MPOP_RS22320 or MetaCyc_GHMI_4581_MONOMER

5. NAD+ phosphohydrolase, EC 3.6.1.22, 3.6.1.9, 6.5.1.2
   H2O + NAD(+) ⇌ 2 H(+) + AMP + beta-nicotinamide D-ribonucleotide  (intracellular)
   Genes: nudC

6. ATP:nicotinamide-nucleotide adenylyltransferase, EC 2.7.7.1, 2.7.7.18
   H(+) + ATP + beta-nicotinamide D-ribonucleotide ⇌ diphosphate(3-) + NAD(+)  (intracellular)
   Genes: MPOP_RS14895

7. ATP:NAD+ 2'-phosphotransferase, EC 2.7.1.23
   H(+) + NADP(+) + ADP ⇌ ATP + NAD(+)  (intracellular)
   Genes: MPOP_RS02580 or MPOP_RS14350 or MPOP_RS14355 or MPOP_RS14360 or MetaCyc_GHMI_525_MONOMER

8. NADPH:NAD+ oxidoreductase, EC 1.6.1.1, 1.6.1.2
   NADPH + NAD(+) ⇌ NADH(2-) + NADP(+)  (intracellular)
   Genes: MPOP_RS14350 or MPOP_RS14355 or MPOP_RS14360 or MPOP_RS02580 or MetaCyc_GHMI_2934_MONOMER or MetaCyc_GHMI_2936_MONOMER

9. NADP+ 2'-phosphohydrolase, EC 3.1.3.-
   H2O + NADP(+) ⇌ NAD(+) + phosphate  (intracellular)

10. deamido-NAD+:ammonia ligase (AMP-forming), EC 6.3.1.5, 6.3.5.1
   H(+) + diphosphate(3-) + AMP + NAD(+) ⇌ NH4(+) + ATP + deamido-NAD(2-)  (intracellular)
   Genes: MPOP_RS22320 or MetaCyc_GHMI_4581_MONOMER

11. Deamino-NAD+ nucleotidohydrolase, EC 3.6.1.22, 3.6.1.9
   H2O + deamido-NAD(2-) ⇌ 2 H(+) + AMP + nicotinate beta-D-ribonucleotide  (intracellular)
   Genes: nudC

12. Nicotinate-nucleotide:pyrophosphate phosphoribosyltransferase (carboxylating), EC 2.4.2.19
   2 H(+) + 5-phosphoribosyl diphosphate + quinolinate(2-) ⇌ diphosphate(3-) + CO(2) + nicotinate beta-D-ribonucleotide  (intracellular)
   Genes: nadC or MetaCyc_GHMI_2821_MONOMER

13. Nicotinate D-ribonucleotide phosphohydrolase, EC 3.1.3.5
   nicotinate beta-D-ribonucleotide + H2O ⇌ beta-D-ribosylnicotinate + phosphate  (intracellular)
   Genes: surE

14. Nicotinate D-ribonucleoside:orthophosphate ribosyltransferase, EC 2.4.2.1
   H(+) + nicotinate + alpha-D-ribose 1-phosphate(2-) ⇌ beta-D-ribosylnicotinate + phosphate  (intracellular)
   Genes: MPOP_RS15660

15. ATP:nicotinamide-nucleotide adenylyltransferase, EC 2.7.7.1, 2.7.7.18
   H(+) + nicotinate beta-D-ribonucleotide + ATP ⇌ diphosphate(3-) + deamido-NAD(2-)  (intracellular)
   Genes: MPOP_RS14895

16. Nicotinate D-ribonucleotide:diphosphate phosphoribosyltransferase, EC 2.4.2.11
   H(+) + nicotinate + 5-phosphoribosyl diphosphate ⇌ diphosphate(3-) + nicotinate beta-D-ribonucleotide  (intracellular)
   Genes: MPOP_RS25135 or MetaCyc_GHMI_5148_MONOMER

17. Nicotinamide-D-ribonucleotide amidohydrolase, EC 3.5.1.42
   H2O + beta-nicotinamide D-ribonucleotide ⇌ NH4(+) + nicotinate beta-D-ribonucleotide  (intracellular)
   Genes: MetaCyc_GHMI_2988_MONOMER

18. Nicotinamide amidohydrolase, EC 3.5.1.19
   H2O + nicotinamide ⇌ NH4(+) + nicotinate  (intracellular)
   Genes: pncA or MetaCyc_GHMI_872_MONOMER or MetaCyc_GHMI_1153_MONOMER or MetaCyc_GHMI_1337_MONOMER or MetaCyc_GHMI_3829_MONOMER or MetaCyc_GHMI_4439_MONOMER

19. NAD nucleosidase, mitochondrial, EC 3.2.2.5, 3.2.2.6, 3.5.1.-
   H2O + NAD(+) ⇌ H(+) + nicotinamide + ADP-D-ribose  (intracellular)

20. N-Ribosylnicotinamide:orthophosphate ribosyltransferase, EC 2.4.2.1
   H(+) + nicotinamide + alpha-D-ribose 1-phosphate(2-) ⇌ beta-nicotinamide D-riboside + phosphate  (intracellular)
   Genes: MPOP_RS15660

21. Nicotinamide ribonucleotide phosphohydrolase, EC 3.1.3.5
   H2O + beta-nicotinamide D-ribonucleotide ⇌ beta-nicotinamide D-riboside + phosphate  (intracellular)
   Genes: surE or MetaCyc_GHMI_4219_MONOMER or MetaCyc_GHMI_1513_MONOMER or MetaCyc_GHMI_4818_MONOMER

22. Nicotinamide D-ribonucleotide phosphoribohydrolase, EC 3.2.2.14
   H2O + beta-nicotinamide D-ribonucleotide ⇌ H(+) + nicotinamide + D-ribose 5-phosphate  (intracellular)

23. glycerone phosphate:iminosuccinate alkyltransferase (cyclizing), EC 2.5.1.72
   Iminoaspartate + glycerone phosphate ⇌ 2 H2O + quinolinate(2-) + phosphate  (intracellular)
   Genes: nadA or MetaCyc_GHMI_2819_MONOMER

Subsystem: Nicotinate and nicotinamide metabolism